Biosynthesis of cofactors - Colletotrichum destructivum (part 2 of 2)
KEGG pathway cdet01240
Organism: Colletotrichum destructivum (Eukaryotes > Fungi > Ascomycetes > Sordariomycetes)
Projected from a reference pathway through KEGG orthologs, so not all of it need apply to this organism.

De novo pyrimidine biosynthesis, glutamine (+ PRPP) => UMP (module M00051, partly present)
2) Carbamoyl phosphate => N-Carbamoyl-L-aspartate. Carbamoyl phosphate + L-Aspartate <=> Orthophosphate + N-Carbamoyl-L-aspartate (R01397, EC 2.1.3.2). Catalysed by carbamoyl-phosphate synthase / aspartate carbamoyltransferase: CDEST_08502.
3) N-Carbamoyl-L-aspartate => (S)-Dihydroorotate. (S)-Dihydroorotate + H2O <=> N-Carbamoyl-L-aspartate (R01993, EC 3.5.2.3). Catalysed by dihydroorotase: CDEST_13707 (87950207).
4) (S)-Dihydroorotate => Orotate. (S)-Dihydroorotate + Fumarate <=> Orotate + Succinate (R01867, EC 1.3.98.1). Catalysed by dihydroorotate dehydrogenase (fumarate): CDEST_13762 (87950262). Alternatively: (S)-Dihydroorotate + Quinone <=> Orotate + Hydroquinone (R01868, EC 1.3.5.2). Catalysed by dihydroorotate dehydrogenase: CDEST_10586 (87947086).
5) Orotate + 5-Phospho-alpha-D-ribose 1-diphosphate => Orotidine 5'-phosphate. Orotidine 5'-phosphate + Diphosphate <=> Orotate + 5-Phospho-alpha-D-ribose 1-diphosphate (R01870, EC 2.4.2.10). Catalysed by orotate phosphoribosyltransferase: CDEST_05149 (87941652); uridine monophosphate synthetase: CDEST_06578 (87943081).
6) Orotidine 5'-phosphate => UMP. Orotidine 5'-phosphate <=> UMP + CO2 (R00965, EC 4.1.1.23). Catalysed by uridine monophosphate synthetase: CDEST_06578.

Siroheme biosynthesis, glutamyl-tRNA => siroheme (module M00846, partly present)
1) L-Glutamyl-tRNA(Glu) => (S)-4-Amino-5-oxopentanoate. Reaction R04109. No gene is listed for this step.
2) (S)-4-Amino-5-oxopentanoate => 5-Aminolevulinate. Reaction R02272 (CDEST_05444), as in step 3 of module M00121.
3) 5-Aminolevulinate => Porphobilinogen. Reaction R00036 (CDEST_13992), as in step 2 of module M00868.
4) Porphobilinogen => Hydroxymethylbilane. Reaction R00084 (CDEST_04642), as in step 3 of module M00868.
5) Hydroxymethylbilane => Uroporphyrinogen III. Reaction R03165 (CDEST_03389), as in step 4 of module M00868.
6) Uroporphyrinogen III => Precorrin 2. 2 S-Adenosyl-L-methionine + Uroporphyrinogen III <=> 2 S-Adenosyl-L-homocysteine + Precorrin 2 (R03194, EC 2.1.1.107). Catalysed by uroporphyrin-III C-methyltransferase: CDEST_07708 (87944211).
7) Precorrin 2 => Sirohydrochlorin. Precorrin 2 + NAD+ <=> Sirohydrochlorin + NADH + H+ (R03947, EC 1.3.1.76). Catalysed by precorrin-2 dehydrogenase / sirohydrochlorin ferrochelatase: CDEST_05831 (87942334).
8) Sirohydrochlorin => Siroheme. Siroheme + 2 H+ <=> Fe2+ + Sirohydrochlorin (R02864, EC 4.99.1.4). Catalysed by precorrin-2 dehydrogenase / sirohydrochlorin ferrochelatase: CDEST_05831.

Heme biosynthesis, bacteria, glutamyl-tRNA => coproporphyrin III => heme (module M00926, partly present)
1) L-Glutamyl-tRNA(Glu) => (S)-4-Amino-5-oxopentanoate. Reaction R04109. No gene is listed for this step.
2) (S)-4-Amino-5-oxopentanoate => 5-Aminolevulinate. Reaction R02272 (CDEST_05444), as in step 3 of module M00121.
3) 5-Aminolevulinate => Porphobilinogen. Reaction R00036 (CDEST_13992), as in step 2 of module M00868.
4) Porphobilinogen => Hydroxymethylbilane. Reaction R00084 (CDEST_04642), as in step 3 of module M00868.
5) Hydroxymethylbilane => Uroporphyrinogen III. Reaction R03165 (CDEST_03389), as in step 4 of module M00868.
6) Uroporphyrinogen III => Coproporphyrinogen III. Reaction R03197 (CDEST_03243), as in step 5 of module M00868.
7) Coproporphyrinogen III => Coproporphyrin III. Coproporphyrinogen III + 3 Oxygen <=> Coproporphyrin III + 3 Hydrogen peroxide (R04178, EC 1.3.3.15). Catalysed by protoporphyrinogen/coproporphyrinogen III oxidase: CDEST_02691.
8) Coproporphyrin III => Fe-coproporphyrin III. Fe-coproporphyrin III + 2 H+ <=> Coproporphyrin III + Fe2+ (R11329, EC 4.99.1.9). Catalysed by protoporphyrin/coproporphyrin ferrochelatase: CDEST_05423.
9) Fe-coproporphyrin III => Heme. Reaction R11522. No gene is listed for this step.

Ascorbate biosynthesis, animals, glucose-1P => ascorbate (module M00129, partly present)
1) D-Glucose 1-phosphate => UDP-glucose. UTP + D-Glucose 1-phosphate <=> Diphosphate + UDP-glucose (R00289, EC 2.7.7.9). Catalysed by UTP--glucose-1-phosphate uridylyltransferase: CDEST_03323 (87939826).
2) UDP-glucose => UDP-glucuronate. UDP-glucose + H2O + 2 NAD+ <=> UDP-glucuronate + 2 NADH + 2 H+ (R00286, EC 1.1.1.22). Catalysed by UDPglucose 6-dehydrogenase: CDEST_03745 (87940248), CDEST_05807 (87942310), CDEST_14892 (87951392).
3) UDP-glucuronate => beta-D-Glucuronoside. Reaction R01383. No gene is listed for this step.
4) beta-D-Glucuronoside => D-Glucuronate. H2O + beta-D-Glucuronoside <=> D-Glucuronate + Alcohol (R01478, EC 3.2.1.31). Catalysed by beta-glucuronidase: CDEST_04469 (87940972).
5) D-Glucuronate => L-Gulonate. L-Gulonate + NADP+ <=> D-Glucuronate + NADPH + H+ (R01481, EC 1.1.1.2). Catalysed by alcohol dehydrogenase (NADP+): CDEST_01605 (87938108), CDEST_01803 (87938306), CDEST_02491 (87938994), CDEST_06245 (87942748), CDEST_08692 (87945195), CDEST_11175 (87947675).
6) L-Gulonate => L-Gulono-1,4-lactone. L-Gulono-1,4-lactone + H2O <=> L-Gulonate (R02933, EC 3.1.1.17). Catalysed by gluconolactonase: CDEST_03885 (87940388), CDEST_10210 (87946712), CDEST_10692 (87947192), CDEST_14208 (87950708), CDEST_14782 (87951282).
7) L-Gulono-1,4-lactone => Ascorbate. Reaction R03184 then R00647 or R10053. No gene is listed for this step.

Pantothenate biosynthesis, valine/L-aspartate => pantothenate (module M00119, partly present)
1) L-Valine <=> 3-Methyl-2-oxobutanoic acid. L-Valine + 2-Oxoglutarate <=> 3-Methyl-2-oxobutanoic acid + L-Glutamate (R01214, EC 2.6.1.42). Catalysed by branched-chain amino acid aminotransferase: CDEST_09393 (87945896), CDEST_11152 (87947652), CDEST_13192 (87949692), CDEST_14223 (87950723), CDEST_14343 (87950843).
2) 3-Methyl-2-oxobutanoic acid => 2-Dehydropantoate. 5,10-Methylenetetrahydrofolate + 3-Methyl-2-oxobutanoic acid + H2O <=> Tetrahydrofolate + 2-Dehydropantoate (R01226, EC 2.1.2.11). Catalysed by 3-methyl-2-oxobutanoate hydroxymethyltransferase: CDEST_11182 (87947682).
3) 2-Dehydropantoate => (R)-Pantoate. (R)-Pantoate + NADP+ <=> 2-Dehydropantoate + NADPH + H+ (R02472, EC 1.1.1.169). Catalysed by 2-dehydropantoate 2-reductase: CDEST_00455 (87936958), CDEST_14552 (87951052).
4) New starting compound: L-Aspartate => beta-Alanine. Reaction R00489. No gene is listed for this step.
5) (R)-Pantoate + beta-Alanine => Pantothenate. ATP + (R)-Pantoate + beta-Alanine <=> AMP + Diphosphate + Pantothenate (R02473, EC 6.3.2.1). Catalysed by pantoate--beta-alanine ligase: CDEST_05598 (87942101).

Coenzyme A biosynthesis, pantothenate => CoA (module M00120, partly present)
1) Pantothenate => D-4'-Phosphopantothenate. ATP + Pantothenate <=> ADP + D-4'-Phosphopantothenate (R03018, EC 2.7.1.33). Catalysed by type II pantothenate kinase: CDEST_08355 (87944858).
2) D-4'-Phosphopantothenate => (R)-4'-Phosphopantothenoyl-L-cysteine. ATP + D-4'-Phosphopantothenate + L-Cysteine <=> AMP + Diphosphate + (R)-4'-Phosphopantothenoyl-L-cysteine (R04230, EC 6.3.2.51). Catalysed by phosphopantothenate---cysteine ligase (ATP): CDEST_08218 (87944721).
3) (R)-4'-Phosphopantothenoyl-L-cysteine => Pantetheine 4'-phosphate. (R)-4'-Phosphopantothenoyl-L-cysteine <=> Pantetheine 4'-phosphate + CO2 (R03269, EC 4.1.1.36). Catalysed by phosphopantothenoylcysteine decarboxylase: CDEST_13553 (87950053).
4) Pantetheine 4'-phosphate => Dephospho-CoA. Reaction R03035. No gene is listed for this step.
5) Dephospho-CoA => CoA. ATP + Dephospho-CoA <=> ADP + CoA (R00130, EC 2.7.1.24). Catalysed by dephospho-CoA kinase: CDEST_00765 (87937268).

Further reactions
* Malonyl-[acp] methyl ester => 3-Ketoglutaryl-[acp] methyl ester. Malonyl-[acp] methyl ester + Malonyl-[acyl-carrier protein] <=> 3-Ketoglutaryl-[acp] methyl ester + CO2 + Acyl-carrier protein (R10115, EC 2.3.1.179). Catalysed by 3-oxoacyl-[acyl-carrier-protein] synthase II: CDEST_00950 (87937453).
* 3-Ketoglutaryl-[acp] methyl ester => 3-Hydroxyglutaryl-[acp] methyl ester. 3-Ketoglutaryl-[acp] methyl ester + NADPH + H+ <=> 3-Hydroxyglutaryl-[acp] methyl ester + NADP+ (R10116, EC 1.1.1.100). Catalysed by 3-oxoacyl-[acyl-carrier protein] reductase: CDEST_06176 (87942679), CDEST_07030 (87943533), CDEST_09201 (87945704), CDEST_09662 (87946165), CDEST_13162 (87949662), CDEST_13594 (87950094), CDEST_14780 (87951280).
* Glutaryl-[acp] methyl ester => 3-Ketopimeloyl-[acp] methyl ester. Glutaryl-[acp] methyl ester + Malonyl-[acyl-carrier protein] <=> 3-Ketopimeloyl-[acp] methyl ester + CO2 + Acyl-carrier protein (R10119, EC 2.3.1.179). Catalysed by 3-oxoacyl-[acyl-carrier-protein] synthase II: CDEST_00950.
* 3-Ketopimeloyl-[acp] methyl ester => 3-Hydroxypimeloyl-[acp] methyl ester. 3-Ketopimeloyl-[acp] methyl ester + NADPH + H+ <=> 3-Hydroxypimeloyl-[acp] methyl ester + NADP+ (R10120, EC 1.1.1.100). Catalysed by 3-oxoacyl-[acyl-carrier protein] reductase: CDEST_06176, CDEST_07030, CDEST_09201, CDEST_09662, CDEST_13162, CDEST_13594, CDEST_14780.
* 4-Hydroxy-3-polyprenylbenzoate => 2-Polyprenylphenol. 2-Polyprenylphenol + CO2 <=> 4-Hydroxy-3-polyprenylbenzoate (R04985, EC 4.1.1.98). Catalysed by flavin prenyltransferase: CDEST_14324 (87950824).
* D-Fructose 6-phosphate => D-Mannose 6-phosphate. D-Mannose 6-phosphate <=> D-Fructose 6-phosphate (R00772, EC 5.3.1.8). Catalysed by mannose-6-phosphate isomerase: CDEST_05589 (87942092), CDEST_13234 (87949734).
* D-Mannose 6-phosphate <=> D-Mannose 1-phosphate (R01818, EC 5.4.2.8). Catalysed by phosphomannomutase: CDEST_02996 (87939499).
* D-Mannose 1-phosphate => GDP-mannose. GTP + D-Mannose 1-phosphate <=> Diphosphate + GDP-mannose (R00885, EC 2.7.7.13). Catalysed by mannose-1-phosphate guanylyltransferase: CDEST_08931 (87945434), CDEST_13183 (87949683).
* 6-(Hydroxymethyl)-7,8-dihydropterin => Dihydropteroate. 6-(Hydroxymethyl)-7,8-dihydropterin + 4-Aminobenzoate <=> Dihydropteroate + H2O (R03066, EC 2.5.1.15). Catalysed by 2-amino-4-hydroxy-6-hydroxymethyldihydropteridine diphosphokinase / dihydropteroate synthase: CDEST_08546 (87945049).
* 6-Hydroxymethyl-7,8-dihydropterin diphosphate => Dihydropteroate. 6-Hydroxymethyl-7,8-dihydropterin diphosphate + 4-Aminobenzoate <=> Diphosphate + Dihydropteroate (R03067, EC 2.5.1.15). Catalysed by 2-amino-4-hydroxy-6-hydroxymethyldihydropteridine diphosphokinase / dihydropteroate synthase: CDEST_08546.
* Dihydropteroate => Dihydrofolate. ATP + Dihydropteroate + L-Glutamate <=> ADP + Orthophosphate + Dihydrofolate (R02237, EC 6.3.2.12, 6.3.2.17). Catalysed by folylpolyglutamate synthase: CDEST_12105 (87948605), CDEST_12106 (87948606), CDEST_14392 (87950892); dihydrofolate synthase: CDEST_13365 (87949865).
* Dihydrofolate <=> Tetrahydrofolate. Tetrahydrofolate + NAD+ <=> Dihydrofolate + NADH + H+ (R00936, EC 1.5.1.3). Catalysed by dihydrofolate reductase: CDEST_00948 (87937451).
* Dihydrofolate <=> Tetrahydrofolate. Tetrahydrofolate + NADP+ <=> Dihydrofolate + NADPH + H+ (R00939, EC 1.5.1.3). Catalysed by dihydrofolate reductase: CDEST_00948.
* 2-Oxo-3-hydroxy-4-phosphobutanoate <=> O-Phospho-4-hydroxy-L-threonine. O-Phospho-4-hydroxy-L-threonine + 2-Oxoglutarate <=> 2-Oxo-3-hydroxy-4-phosphobutanoate + L-Glutamate (R05085, EC 2.6.1.52). Catalysed by phosphoserine aminotransferase: CDEST_14077 (87950577).
* Pyridoxine phosphate => Pyridoxal phosphate. Pyridoxine phosphate + Oxygen <=> Hydrogen peroxide + Pyridoxal phosphate (R00278, EC 1.4.3.5). Catalysed by pyridoxamine 5'-phosphate oxidase: CDEST_08503 (87945006).
* 3-Aminopropanal => beta-Alanine. 3-Aminopropanal + NAD+ + H2O <=> beta-Alanine + NADH + H+ (R00904, EC 1.2.1.3). Catalysed by aldehyde dehydrogenase (NAD+): CDEST_06925 (87943428), CDEST_07357 (87943860), CDEST_09415 (87945918), CDEST_13484 (87949984).
* 8-Amino-7-(carboxyamino)nonanoate => Dethiobiotin. 8-Amino-7-(carboxyamino)nonanoate + ATP <=> Dethiobiotin + ADP + Orthophosphate (R12934, EC 6.3.3.3). Catalysed by bifunctional dethiobiotin synthetase / spermidine---8-amino-7-oxononanoate transaminase: CDEST_08309.
* [Lipoyl-carrier protein E2]-N6-octanoyl-L-lysine => Enzyme N6-(dihydrolipoyl)lysine. [Lipoyl-carrier protein E2]-N6-octanoyl-L-lysine + [Fe-S] cluster scaffold protein carrying a [4Fe-4S]2+ cluster + 2 S-Adenosyl-L-methionine + 2 Reduced [2Fe-2S] ferredoxin + 8 H+ <=> Enzyme N6-(dihydrolipoyl)lysine + [Fe-S] cluster scaffold protein + 2 Hydrogen sulfide + 4 Fe2+ + 2 L-Methionine + 2 5'-Deoxyadenosine + 2 Oxidized [2Fe-2S] ferredoxin (R12423, EC 2.8.1.8). Catalysed by lipoyl synthase: CDEST_07703.
* D-Ribose 5-phosphate + D-Glyceraldehyde 3-phosphate + L-Glutamine => Pyridoxal phosphate. D-Ribose 5-phosphate + D-Glyceraldehyde 3-phosphate + L-Glutamine <=> Pyridoxal phosphate + L-Glutamate + 3 H2O + Orthophosphate (R10089, EC 4.3.3.6). Catalysed by pyridoxal 5'-phosphate synthase pdxS subunit: CDEST_03986 (87940489); pyridoxal 5'-phosphate synthase pdxT subunit: CDEST_03985 (87940488).
* 7,8-Dihydroneopterin 3'-triphosphate => 7,8-Dihydroneopterin. 7,8-Dihydroneopterin 3'-triphosphate + 3 H2O <=> 7,8-Dihydroneopterin + 3 Orthophosphate (R04620, EC 3.1.3.1). Catalysed by alkaline phosphatase: CDEST_00225, CDEST_03437; alkaline phosphatase D: CDEST_02458 (87938961), CDEST_03740 (87940243), CDEST_04651 (87941154).
* Chorismate => 4-Amino-4-deoxychorismate. Chorismate + L-Glutamine <=> 4-Amino-4-deoxychorismate + L-Glutamate (R01716, EC 2.6.1.85). Catalysed by para-aminobenzoate synthetase: CDEST_11566 (87948066).
* 4-Amino-4-deoxychorismate => 4-Aminobenzoate. 4-Amino-4-deoxychorismate <=> 4-Aminobenzoate + Pyruvate (R05553, EC 4.1.3.38). Catalysed by 4-amino-4-deoxychorismate lyase: CDEST_09080 (87945583), CDEST_13252 (87949752), CDEST_13806 (87950306).
* Phylloquinone => Phylloquinol. Phylloquinone + NADH + H+ <=> Phylloquinol + NAD+ (R03816, EC 1.6.5.2). Catalysed by NAD(P)H dehydrogenase (quinone): CDEST_12799 (87949299).
* Heme => Heme O. Heme + H2O + trans,trans-Farnesyl diphosphate <=> Heme O + Diphosphate (R07411, EC 2.5.1.141). Catalysed by heme o synthase: CDEST_12837 (87949337).
* Heme O => Heme A. Heme O + H2O + 2 Acceptor <=> Heme A + 2 Reduced acceptor (R07412, EC 1.17.99.9). Catalysed by heme a synthase: CDEST_08843 (87945346).
* GTP => 7,8-Dihydroneopterin 3'-triphosphate. GTP + H2O <=> 7,8-Dihydroneopterin 3'-triphosphate + Formate (R00424, EC 3.5.4.16). Catalysed by GTP cyclohydrolase IA: CDEST_04119 (87940622).
* 4-Methyl-5-(2-phosphooxyethyl)thiazole + 4-Amino-5-hydroxymethyl-2-methylpyrimidine diphosphate => Thiamin monophosphate. 4-Amino-5-hydroxymethyl-2-methylpyrimidine diphosphate + 4-Methyl-5-(2-phosphooxyethyl)thiazole <=> Diphosphate + Thiamin monophosphate (R03223, EC 2.5.1.3). Catalysed by thiamine-phosphate diphosphorylase / hydroxyethylthiazole kinase: CDEST_00909.
* Menaquinone => Menaquinol. Menaquinone + H+ + NADH <=> Menaquinol + NAD+ (R02964, EC 1.6.5.2). Catalysed by NAD(P)H dehydrogenase (quinone): CDEST_12799.
* NAD+ => NADP+. ATP + NAD+ <=> ADP + NADP+ (R00104, EC 2.7.1.23). Catalysed by NAD+ kinase: CDEST_03352 (87939855), CDEST_04901 (87941404).
* Dihydrofolate <=> Folate. Dihydrofolate + NAD+ <=> Folate + NADH + H+ (R02235, EC 1.5.1.3). Catalysed by dihydrofolate reductase: CDEST_00948.
* Folate => Tetrahydrofolate. Tetrahydrofolate + 2 NAD+ <=> Folate + 2 NADH + 2 H+ (R00937, EC 1.5.1.3). Catalysed by dihydrofolate reductase: CDEST_00948.
* Tetrahydrofolate <=> THF-L-glutamate. ATP + Tetrahydrofolate + L-Glutamate <=> ADP + Orthophosphate + THF-L-glutamate (R00942, EC 6.3.2.17). Catalysed by folylpolyglutamate synthase: CDEST_12105, CDEST_12106, CDEST_14392.
* Folate => Tetrahydrofolate. Tetrahydrofolate + 2 NADP+ <=> Folate + 2 NADPH + 2 H+ (R00940, EC 1.5.1.3). Catalysed by dihydrofolate reductase: CDEST_00948.
* Dihydrofolate <=> Folate. Dihydrofolate + NADP+ <=> Folate + NADPH + H+ (R02236, EC 1.5.1.3). Catalysed by dihydrofolate reductase: CDEST_00948.
* Thiamine => 5-(2-Hydroxyethyl)-4-methylthiazole + 4-Amino-5-hydroxymethyl-2-methylpyrimidine. Thiamine + H2O <=> 4-Amino-5-hydroxymethyl-2-methylpyrimidine + 5-(2-Hydroxyethyl)-4-methylthiazole + H+ (R02133, EC 3.5.99.2). Catalysed by hydroxymethylpyrimidine/phosphomethylpyrimidine kinase / thiaminase: CDEST_00213.
* 4-Amino-5-hydroxymethyl-2-methylpyrimidine => 4-Amino-2-methyl-5-(phosphooxymethyl)pyrimidine. ATP + 4-Amino-5-hydroxymethyl-2-methylpyrimidine <=> ADP + 4-Amino-2-methyl-5-(phosphooxymethyl)pyrimidine (R03471, EC 2.7.1.49). Catalysed by hydroxymethylpyrimidine/phosphomethylpyrimidine kinase / thiaminase: CDEST_00213.
* 5-(2-Hydroxyethyl)-4-methylthiazole => 4-Methyl-5-(2-phosphooxyethyl)thiazole. ATP + 5-(2-Hydroxyethyl)-4-methylthiazole <=> ADP + 4-Methyl-5-(2-phosphooxyethyl)thiazole (R04448, EC 2.7.1.50). Catalysed by thiamine-phosphate diphosphorylase / hydroxyethylthiazole kinase: CDEST_00909.
* Enzyme N6-(dihydrolipoyl)lysine <=> Enzyme N6-(lipoyl)lysine. Enzyme N6-(dihydrolipoyl)lysine + NAD+ <=> Enzyme N6-(lipoyl)lysine + NADH + H+ (R07618, EC 1.8.1.4). Catalysed by dihydrolipoyl dehydrogenase: CDEST_03375 (87939878).
* Pyridoxal <=> Pyridoxal phosphate. ATP + Pyridoxal <=> ADP + Pyridoxal phosphate (R00174, EC 2.7.1.35). Catalysed by pyridoxine kinase: CDEST_02835 (87939338).
* L-Methionine => S-Adenosyl-L-methionine. Orthophosphate + Diphosphate + S-Adenosyl-L-methionine <=> ATP + L-Methionine + H2O (R00177, EC 2.5.1.6). Catalysed by S-adenosylmethionine synthetase: CDEST_09928 (87946430).
* Nicotinate => Nicotinate D-ribonucleotide. Nicotinate D-ribonucleotide + Diphosphate + ADP + Orthophosphate <=> Nicotinate + 5-Phospho-alpha-D-ribose 1-diphosphate + ATP + H2O + H+ (R01724, EC 6.3.4.21). Catalysed by nicotinate phosphoribosyltransferase: CDEST_12584 (87949084).
* Pyridoxine <=> Pyridoxine phosphate. ATP + Pyridoxine <=> ADP + Pyridoxine phosphate (R01909, EC 2.7.1.35). Catalysed by pyridoxine kinase: CDEST_02835.
* 3-(4-Hydroxyphenyl)pyruvate => Homogentisate. 3-(4-Hydroxyphenyl)pyruvate + Oxygen <=> Homogentisate + CO2 (R02521, EC 1.13.11.27). Catalysed by 4-hydroxyphenylpyruvate dioxygenase: CDEST_06540 (87943043).
* L-Cysteine => [Enzyme]-S-sulfanylcysteine. [Enzyme]-cysteine + L-Cysteine <=> [Enzyme]-S-sulfanylcysteine + L-Alanine (R07460, EC 2.8.1.7). Catalysed by cysteine desulfurase: CDEST_13669 (87950169).
* Octanoic acid => [Lipoyl-carrier protein E2]-N6-octanoyl-L-lysine. ATP + Octanoic acid + Lipoyl-carrier protein E2 <=> [Lipoyl-carrier protein E2]-N6-octanoyl-L-lysine + AMP + Diphosphate (R12429, EC 6.3.1.20). Catalysed by lipoate---protein ligase: CDEST_07414 (87943917).
* 7,8-Dihydrobiopterin => Tetrahydrobiopterin. Tetrahydrobiopterin + NADP+ <=> 7,8-Dihydrobiopterin + NADPH + H+ (R11765, EC 1.5.1.3). Catalysed by dihydrofolate reductase: CDEST_00948.
* THF-polyglutamate <=> THF-polyglutamate. ATP + THF-polyglutamate(n) + L-Glutamate <=> ADP + Orthophosphate + THF-polyglutamate(n+1) (R04241, EC 6.3.2.17). Catalysed by folylpolyglutamate synthase: CDEST_12105, CDEST_12106, CDEST_14392.

Modules complete in this genome
* Ubiquinone biosynthesis, eukaryotes, 4-hydroxybenzoate + polyprenyl-PP => ubiquinone (M00128)
* Adenine ribonucleotide biosynthesis, IMP => ADP,ATP (M00049)
* Pyrimidine ribonucleotide biosynthesis, UMP => UDP/UTP,CDP/CTP (M00052)
* C1-unit interconversion, eukaryotes (M00141)
* Glutathione biosynthesis, glutamate => glutathione (M00118)
* Biotin biosynthesis, pimeloyl-ACP/CoA => biotin (M00123)
* Heme biosynthesis, animals and fungi, glycine => heme (M00868)
* Lipoic acid biosynthesis, eukaryotes, octanoyl-ACP => dihydrolipoyl-H (M00882)
* Molybdenum cofactor biosynthesis, GTP => molybdenum cofactor (M00880)
* NAD biosynthesis, tryptophan => quinolinate => NAD (M00912)
* Pyridoxal phosphate biosynthesis, R5P + glyceraldehyde-3P + glutamine => pyridoxal-P (M00916)
* Thiamine biosynthesis, pyridoxal-5P => TMP/thiamine/TPP (M00898)
